# Flagellar assembly - Listeria monocytogenes J1-220 (serotype 4b)
KEGG pathway lmoz02040
Organism: Listeria monocytogenes J1-220 (serotype 4b) (Prokaryotes > Bacteria > Bacilli > Listeria)
Projected from a reference pathway through KEGG orthologs, so not all of it need apply to this organism.
Only part of this genome's gene assignments is listed here.
Class: Cellular Processes > Cell motility

Genes
* flgB (LM1816_00505): flagellar basal-body rod protein FlgB [K02387]
* flgC (LM1816_00510): flagellar basal-body rod protein FlgC [K02388]
* flgD (LM1816_00425): flagellar basal-body rod modification protein FlgD [K02389]
* flgE (LM1816_16360): flagellar hook protein FlgE [K02390]
* flgG (LM1816_00340): flagellar basal-body rod protein FlgG [K02392]
* flgK (LM1816_16355): flagellar hook-associated protein 1 [K02396]
* flhA (LM1816_16375): flagellar biosynthesis protein FlhA [K02400]
* flhB (LM1816_00315): flagellar biosynthesis protein FlhB [K02401]
* fliE (LM1816_00515): flagellar hook-basal body complex protein FliE [K02408]
* fliF (LM1816_00520): flagellar M-ring protein FliF [K02409]
* fliG (LM1816_00525): flagellar motor switch protein FliG [K02410]
* fliI (LM1816_00545): flagellar protein export ATPase FliI [K02412; EC 7.4.2.8]
* fliM (LM1816_00445): flagellar motor switch protein FliM [K02416]
* LM1816_00440: flagellar motor switch protein [K02417]
* LM1816_00450: flagellar motor switch protein FliN [K02417]
* fliQ (LM1816_00305): flagellar biosynthesis protein FliQ [K02420]
* fliR (LM1816_00310): flagellar biosynthesis protein FliR [K02421]
* motA (LM1816_00355): chemotaxis protein MotA [K02556]
* motB (LM1816_00360): chemotaxis protein MotB [K02557]
* rpoD (LM1816_06150): RNA polymerase primary sigma factor [K03086]
* LM1816_14120: RNA polymerase factor sigma-54 [K03092]
